# Benzoate degradation - Hydrogenophaga sp. PBC
KEGG pathway hyb00362
Organism: Hydrogenophaga sp. PBC (Prokaryotes > Bacteria > Betaproteobacteria > Hydrogenophaga)
Derived from the reference map by orthology, which does not show that the pathway is active here.
Class: Metabolism > Xenobiotics biodegradation and metabolism

Reactions
- 2-Hydroxycyclohexane-1-carbonyl-CoA => 2-Oxocyclohexane-1-carbonyl-CoA. 2-Hydroxycyclohexane-1-carbonyl-CoA + NAD+ <=> 2-Oxocyclohexane-1-carbonyl-CoA + NADH + H+ (R05582, EC 1.1.1.-). Catalysed by 2-hydroxycyclohexanecarboxyl-CoA dehydrogenase: Q5W_20130.
- 2-Oxocyclohexane-1-carbonyl-CoA => Pimeloyl-CoA. 2-Oxocyclohexane-1-carbonyl-CoA + H2O <=> Pimeloyl-CoA (R05592, EC 3.1.2.-). Catalysed by 2-ketocyclohexanecarboxyl-CoA hydrolase: Q5W_13090.
- 2-Oxo-2,3-dihydrofuran-5-acetate => 3-Oxoadipate. 2-Oxo-2,3-dihydrofuran-5-acetate + H2O <=> 3-Oxoadipate (R02991, EC 3.1.1.24). Catalysed by 3-oxoadipate enol-lactonase: Q5W_07060.
- Cyclohexane-1-carboxylate => trans-4-Hydroxycyclohexanecarboxylate. Cyclohexane-1-carboxylate + 2 Reduced ferredoxin + Oxygen + 2 H+ <=> trans-4-Hydroxycyclohexanecarboxylate + 2 Oxidized ferredoxin + H2O (R13327, EC 1.14.15.40). Catalysed by 3-phenylpropionate/trans-cinnamate dioxygenase ferredoxin reductase component: Q5W_00850, Q5W_20035, Q5W_24900; ferredoxin, 2Fe-2S: Q5W_13245, Q5W_13305, Q5W_13350, Q5W_20150.
- 2-Hydroxy-2,4-pentadienoate => 4-Hydroxy-2-oxopentanoate. 2-Hydroxy-2,4-pentadienoate + H2O <=> 4-Hydroxy-2-oxopentanoate (R02601, EC 4.2.1.80). Catalysed by 2-keto-4-pentenoate hydratase: Q5W_03225.
- 2-Hydroxymuconate <=> gamma-Oxalocrotonate (R03966, EC 5.3.2.6). Catalysed by 4-oxalocrotonate tautomerase: Q5W_24395, Q5W_23435.
- Benzene-1,2,4-triol => 3-Hydroxy-cis,cis-muconate. Benzene-1,2,4-triol + Oxygen <=> 3-Hydroxy-cis,cis-muconate (R04061, EC 1.13.11.37). Catalysed by hydroxyquinol 1,2-dioxygenase: Q5W_09245, Q5W_10810.
- 2-Maleylacetate => 3-Oxoadipate. 3-Oxoadipate + NAD+ <=> 2-Maleylacetate + NADH + H+ (R02988, EC 1.3.1.32). Catalysed by maleylacetate reductase: Q5W_08530.
- 3-Oxoadipate => 3-Oxoadipyl-CoA. Succinyl-CoA + 3-Oxoadipate <=> Succinate + 3-Oxoadipyl-CoA (R02990, EC 2.8.3.6). Catalysed by 3-oxoadipate CoA-transferase, alpha subunit: Q5W_07595; 3-oxoadipate CoA-transferase, beta subunit: Q5W_07590.
- 3-Oxoadipyl-CoA => Succinyl-CoA + Acetyl-CoA. Succinyl-CoA + Acetyl-CoA <=> CoA + 3-Oxoadipyl-CoA (R00829, EC 2.3.1.16, 2.3.1.174). Catalysed by acetyl-CoA acyltransferase: Q5W_17065; 3-oxoadipyl-CoA thiolase: Q5W_07585.
- 2-Maleylacetate => 3-Oxoadipate. 3-Oxoadipate + NADP+ <=> 2-Maleylacetate + NADPH + H+ (R02989, EC 1.3.1.32). Catalysed by maleylacetate reductase: Q5W_08530.
- 3,4-Dihydroxybenzoate => 3-Carboxy-cis,cis-muconate. 3,4-Dihydroxybenzoate + Oxygen <=> 3-Carboxy-cis,cis-muconate (R01631, EC 1.13.11.3). Catalysed by protocatechuate 3,4-dioxygenase, alpha subunit: pcaG2 (Q5W_25060); protocatechuate 3,4-dioxygenase, beta subunit: Q5W_20590, Q5W_18560, pcaH2 (Q5W_25055).
- 3-Carboxy-cis,cis-muconate => 2-Carboxy-2,5-dihydro-5-oxofuran-2-acetate. 2-Carboxy-2,5-dihydro-5-oxofuran-2-acetate <=> 3-Carboxy-cis,cis-muconate (R03307, EC 5.5.1.2). Catalysed by 3-carboxy-cis,cis-muconate cycloisomerase: pcaB2 (Q5W_25065).
- 2-Carboxy-2,5-dihydro-5-oxofuran-2-acetate <=> 2-Oxo-2,3-dihydrofuran-5-acetate. 2-Carboxy-2,5-dihydro-5-oxofuran-2-acetate <=> 2-Oxo-2,3-dihydrofuran-5-acetate + CO2 (R03470, EC 4.1.1.44). Catalysed by 4-carboxymuconolactone decarboxylase: Q5W_06930.
- 3,4-Dihydroxybenzoate => 4-Carboxy-2-hydroxymuconate semialdehyde. 3,4-Dihydroxybenzoate + Oxygen <=> 4-Carboxy-2-hydroxymuconate semialdehyde (R01632, EC 1.13.11.8). Catalysed by protocatechuate 4,5-dioxygenase, alpha chain: Q5W_06750, Q5W_10745; protocatechuate 4,5-dioxygenase, beta chain: Q5W_06745, Q5W_10740.
- Parapyruvate => Pyruvate. Parapyruvate <=> 2 Pyruvate (R00008, EC 4.1.3.17). Catalysed by 4-hydroxy-4-methyl-2-oxoglutarate aldolase: Q5W_10755.
- 4-Hydroxybenzoate <=> 3,4-Dihydroxybenzoate. 4-Hydroxybenzoate + Oxygen + NADPH + H+ <=> 3,4-Dihydroxybenzoate + NADP+ + H2O (R01298, EC 1.14.13.2). Catalysed by p-hydroxybenzoate 3-monooxygenase: Q5W_06755, Q5W_11520.
- 4-Hydroxybenzoyl-CoA => 4-Hydroxybenzoate. 4-Hydroxybenzoyl-CoA + H2O <=> 4-Hydroxybenzoate + CoA (R01301, EC 3.1.2.23). Catalysed by 4-hydroxybenzoyl-CoA thioesterase: Q5W_08945.
- Benzoyl-CoA => 2,3-Epoxy-2,3-dihydrobenzoyl-CoA. Benzoyl-CoA + NADPH + H+ + Oxygen <=> 2,3-Epoxy-2,3-dihydrobenzoyl-CoA + NADP+ + H2O (R09555, EC 1.14.13.208). Catalysed by benzoyl-CoA 2,3-epoxidase subunit A: Q5W_16380; benzoyl-CoA 2,3-epoxidase subunit B: Q5W_16385.
- 2,3-Epoxy-2,3-dihydrobenzoyl-CoA => 3,4-Didehydroadipyl-CoA semialdehyde. 2,3-Epoxy-2,3-dihydrobenzoyl-CoA + 2 H2O <=> 3,4-Didehydroadipyl-CoA semialdehyde + Formate (R09556, EC 4.1.2.44). Catalysed by benzoyl-CoA-dihydrodiol lyase: Q5W_16390.
- 3,4-Didehydroadipyl-CoA semialdehyde => 3,4-Didehydroadipyl-CoA. 3,4-Didehydroadipyl-CoA semialdehyde + NADP+ + H2O <=> 3,4-Didehydroadipyl-CoA + NADPH + H+ (R09554, EC 1.2.1.77). Catalysed by 3,4-dehydroadipyl-CoA semialdehyde dehydrogenase: Q5W_16400.
- 3-Hydroxypimeloyl-CoA => 3-Oxopimeloyl-CoA. 3-Hydroxypimeloyl-CoA + NAD+ <=> 3-Oxopimeloyl-CoA + NADH + H+ (R05305, EC 1.1.1.35). Catalysed by 3-hydroxyacyl-CoA dehydrogenase / enoyl-CoA hydratase / 3-hydroxybutyryl-CoA epimerase: Q5W_11620; 3-hydroxyacyl-CoA dehydrogenase: Q5W_09380, Q5W_17070.
- 3-Oxopimeloyl-CoA => Glutaryl-CoA. 3-Oxopimeloyl-CoA + CoA <=> Glutaryl-CoA + Acetyl-CoA (R05586, EC 2.3.1.16). Catalysed by acetyl-CoA acyltransferase: Q5W_17065.
- Glutaryl-CoA => Crotonoyl-CoA. Glutaryl-CoA + Electron-transferring flavoprotein <=> Crotonoyl-CoA + Reduced electron-transferring flavoprotein + CO2 (R02488, EC 1.3.8.6). Catalysed by glutaryl-CoA dehydrogenase: Q5W_04005.
- Crotonoyl-CoA => (S)-3-Hydroxybutanoyl-CoA. (S)-3-Hydroxybutanoyl-CoA <=> Crotonoyl-CoA + H2O (R03026, EC 4.2.1.17). Catalysed by enoyl-CoA hydratase: Q5W_16240, Q5W_20105; 3-hydroxyacyl-CoA dehydrogenase / enoyl-CoA hydratase / 3-hydroxybutyryl-CoA epimerase: Q5W_11620.
- (S)-3-Hydroxybutanoyl-CoA => Acetoacetyl-CoA. (S)-3-Hydroxybutanoyl-CoA + NADP+ <=> Acetoacetyl-CoA + NADPH + H+ (R01976, EC 1.1.1.157). Catalysed by 3-hydroxybutyryl-CoA dehydrogenase: Q5W_11270, Q5W_17275, Q5W_20100.
- Acetoacetyl-CoA => Acetyl-CoA. 2 Acetyl-CoA <=> CoA + Acetoacetyl-CoA (R00238, EC 2.3.1.16, 2.3.1.9). Catalysed by acetyl-CoA C-acetyltransferase: Q5W_00080, Q5W_06075, Q5W_09385, Q5W_11615, Q5W_13260, Q5W_19510, Q5W_20115; acetyl-CoA acyltransferase: Q5W_17065.
- Benzoate => Benzoyl-CoA. ATP + Benzoate + CoA <=> AMP + Diphosphate + Benzoyl-CoA (R01422, EC 6.2.1.25). Catalysed by benzoate-CoA ligase: Q5W_16405.
- 2-Hydroxy-2-hydropyrone-4,6-dicarboxylate => 2-Pyrone-4,6-dicarboxylate. 2-Hydroxy-2-hydropyrone-4,6-dicarboxylate + NAD+ <=> 2-Pyrone-4,6-dicarboxylate + NADH + H+ (R04278, EC 1.1.1.312). Catalysed by 2-hydroxy-4-carboxymuconate semialdehyde hemiacetal dehydrogenase: Q5W_10735.
- 2-Pyrone-4,6-dicarboxylate => (1E)-4-Oxobut-1-ene-1,2,4-tricarboxylate. 2-Pyrone-4,6-dicarboxylate + H2O <=> (1E)-4-Oxobut-1-ene-1,2,4-tricarboxylate (R04277, EC 3.1.1.57). Catalysed by 2-pyrone-4,6-dicarboxylate lactonase: Q5W_10750.
- (1E)-4-Oxobut-1-ene-1,2,4-tricarboxylate => 4-Carboxy-4-hydroxy-2-oxoadipate. 4-Carboxy-4-hydroxy-2-oxoadipate <=> (1E)-4-Oxobut-1-ene-1,2,4-tricarboxylate + H2O (R04478, EC 4.2.1.83). Catalysed by 4-oxalmesaconate hydratase: Q5W_10760.
- 4-Carboxy-4-hydroxy-2-oxoadipate <=> Oxaloacetate + Pyruvate (R00350, EC 4.1.3.17). Catalysed by 4-hydroxy-4-methyl-2-oxoglutarate aldolase: Q5W_10755.
- 2-Hydroxy-2-hydropyrone-4,6-dicarboxylate => 2-Pyrone-4,6-dicarboxylate. 2-Hydroxy-2-hydropyrone-4,6-dicarboxylate + NADP+ <=> 2-Pyrone-4,6-dicarboxylate + NADPH + H+ (R04279, EC 1.1.1.312). Catalysed by 2-hydroxy-4-carboxymuconate semialdehyde hemiacetal dehydrogenase: Q5W_10735.

Compounds on the reference map, across all species
Pyruvate; Acetyl-CoA; Oxaloacetate; Acetaldehyde; Catechol; Succinyl-CoA; Phenol; 4-Hydroxybenzoate; Benzoate; 2,3-Dihydroxybenzoate; 3,4-Dihydroxybenzoate; Acetoacetyl-CoA; Benzoyl-CoA; Glutaryl-CoA; Hydroquinone; 3-Hydroxybenzoate; 2-Hydroxy-2,4-pentadienoate; 2,5-Dihydroxybenzoate; 2-Hydroxymuconate semialdehyde; 3-Oxoadipate; Crotonoyl-CoA; Pimeloyl-CoA; (S)-3-Hydroxybutanoyl-CoA; 3-Carboxy-cis,cis-muconate; 2-Carboxy-2,5-dihydro-5-oxofuran-2-acetate; Benzene; Resorcinol; 2-Maleylacetate; 3-Oxoadipyl-CoA; Glutaconyl-1-CoA; cis,cis-Muconate; 2-Hydroxymuconate; 4-Methoxybenzoate; Benzene-1,2,4-triol; 4-Hydroxybenzoyl-CoA; gamma-Oxalocrotonate; 2-Oxo-2,3-dihydrofuran-5-acetate; 4-Hydroxy-2-oxopentanoate; 2-Pyrone-4,6-dicarboxylate; 3-Hydroxy-cis,cis-muconate; 4-Oxocyclohexanecarboxylate; cis-1,2-Dihydrobenzene-1,2-diol; 4-Carboxy-4-hydroxy-2-oxoadipate; (1E,3E)-4-Hydroxybuta-1,3-diene-1,2,4-tricarboxylate; trans-4-Hydroxycyclohexanecarboxylate; (1E)-4-Oxobut-1-ene-1,2,4-tricarboxylate; 3-Carboxy-2-hydroxymuconate semialdehyde; 4-Carboxy-2-hydroxymuconate semialdehyde; 3-Carboxy-2,5-dihydro-5-oxofuran-2-acetate; 2-Hydroxy-2-hydropyrone-4,6-dicarboxylate; Parapyruvate; 4-Methylene-2-oxoglutarate; (1R,6S)-1,6-Dihydroxycyclohexa-2,4-diene-1-carboxylate; Cyclohexa-1,5-diene-1-carbonyl-CoA; 2-Aminobenzenesulfonate; 3-Sulfocatechol; 3-Hydroxypimeloyl-CoA; 3-Oxopimeloyl-CoA; 6-Carboxyhex-2-enoyl-CoA; 6-Hydroxycyclohex-1-ene-1-carbonyl-CoA; Cyclohexa-2,5-diene-1-carbonyl-CoA; Cyclohexa-1,4-diene-1-carbonyl-CoA; Cyclohex-1-ene-1-carbonyl-CoA; 2-Hydroxycyclohexane-1-carbonyl-CoA; 2-Oxocyclohexane-1-carbonyl-CoA; 6-Oxocyclohex-1-ene-1-carbonyl-CoA; Cyclohexane-1-carboxylate; Cyclohexane-1-carbonyl-CoA; 5-Carboxy-2-pentenoyl-CoA; (S)-5-Oxo-2,5-dihydrofuran-2-acetate; 3,4-Didehydroadipyl-CoA; 3,4-Didehydroadipyl-CoA semialdehyde; 2,3-Epoxy-2,3-dihydrobenzoyl-CoA; 2,6-Dihydroxybenzoate; cis-4-Hydroxycyclohexane-1-carboxylate; 4-Oxocyclohex-2-ene-1-carboxylate; 4-Oxocyclohex-2,5-dienecarboxylate

Related pathways
- Glycolysis / Gluconeogenesis; Citrate cycle (TCA cycle); Tyrosine metabolism; Phenylalanine metabolism; Chlorocyclohexane and chlorobenzene degradation; Aminobenzoate degradation; Folate biosynthesis
